Valine, leucine, and isoleucine metabolism in an organism or community that the file does not name
Subsystem of GCF_964252455.1 (pascalaldo/bigg_models_data), a genome-scale metabolic model of an organism or community that the file does not name. It holds 17 reactions and 15 genes.
The model file names no subsystems; reactions are grouped by the subsystem or pathway that their identifiers have in BiGG, VMH, KEGG or MetaCyc, so a group may be only a fragment of its pathway.

1. Dihydroxy-acid dehydratase (2,3-dihydroxy-3-methylbutanoate), EC 4.2.1.9
   (R)-2,3-Dihydroxy-3-methylbutanoate => 3-Methyl-2-oxobutanoate + H2O  (cytosol)
   Genes: CLOINNGCF_964252455_07280
   Rhea 24809, 24810; KEGG R04441; MetaNetX MNXR97358

2. 2-isopropylmalate synthase, EC 2.3.3.13
   3-Methyl-2-oxobutanoate + Acetyl-CoA + H2O => 3-Carboxy-3-hydroxy-4-methylpentanoate + CoA + H+  (cytosol)
   Genes: CLOINNGCF_964252455_19890
   Rhea 21524, 21525; KEGG R01213; MetaNetX MNXR100879

3. 2-isopropylmalate hydratase, EC 4.2.1.33
   2-Isopropylmaleate + H2O <=> 3-Carboxy-3-hydroxy-4-methylpentanoate  (cytosol)
   Genes: CLOINNGCF_964252455_19895 and CLOINNGCF_964252455_19900
   Rhea 16293, 16294; KEGG R03968; MetaNetX MNXR100826

4. Valine transaminase, EC 2.6.1.42, 2.6.1.6
   2-Oxoglutarate + L-Valine <=> 3-Methyl-2-oxobutanoate + L-Glutamate  (cytosol)
   Genes: CLOINNGCF_964252455_02100
   Rhea 24813, 24814; KEGG R01214; MetaNetX MNXR96230

5. Valine-pyruvate aminotransferase, EC 2.6.1.66
   3-Methyl-2-oxobutanoate + L-Alanine <=> Pyruvate + L-Valine  (cytosol)
   Genes: CLOINNGCF_964252455_07340
   Rhea 22912, 22913; KEGG R01215; MetaNetX MNXR105217

6. 2-aceto-2-hydroxybutanoate synthase, EC 2.2.1.6
   2-Oxobutanoate + H+ + Pyruvate => (S)-2-Aceto-2-hydroxybutanoate + CO2  (cytosol)
   Genes: CLOINNGCF_964252455_07265 or CLOINNGCF_964252455_12545 or CLOINNGCF_964252455_12550 or (CLOINNGCF_964252455_07265 and CLOINNGCF_964252455_12550) or (CLOINNGCF_964252455_12545 and CLOINNGCF_964252455_12550)
   Rhea 27654, 27655; KEGG R08648; MetaNetX MNXR95260

7. Ketol-acid reductoisomerase (2-Acetolactate), EC 1.1.1.86
   (S)-2-Aceto-2-hydroxybutanoate + H+ + NADPH <=> (R)-2,3-Dihydroxy-3-methylpentanoate + NADP+  (cytosol)
   Genes: CLOINNGCF_964252455_07275
   Rhea 13493, 13494; MetaNetX MNXR100902

8. Dihydroxy-acid dehydratase (2,3-dihydroxy-3-methylpentanoate), EC 4.2.1.9
   (R)-2,3-Dihydroxy-3-methylpentanoate => (S)-3-Methyl-2-oxopentanoate + H2O  (cytosol)
   Genes: CLOINNGCF_964252455_07280
   Rhea 27694, 27695; KEGG R05070; MetaNetX MNXR97359

9. Isoleucine transaminase, EC 2.6.1.42
   2-Oxoglutarate + L-Isoleucine <=> (S)-3-Methyl-2-oxopentanoate + L-Glutamate  (cytosol)
   Genes: CLOINNGCF_964252455_02100
   Rhea 24801, 24802; KEGG R02199; MetaNetX MNXR96228

10. Leucine transaminase, EC 2.6.1.42, 2.6.1.6, 2.6.1.67
   2-Oxoglutarate + L-Leucine <=> 4-Methyl-2-oxopentanoate + L-Glutamate  (cytosol)
   Genes: CLOINNGCF_964252455_02100
   Rhea 18321, 18322; KEGG R01090; MetaNetX MNXR96229

11. Acetolactate synthase, EC 2.2.1.6
   H+ + 2 Pyruvate => (S)-2-Acetolactate + CO2  (cytosol)
   Genes: CLOINNGCF_964252455_07265 or CLOINNGCF_964252455_12545 or CLOINNGCF_964252455_12550 or (CLOINNGCF_964252455_12545 and CLOINNGCF_964252455_12550)
   Rhea 25249, 25250; KEGG R00226; MetaNetX MNXR95271

12. Ketol-acid reductoisomerase (2,3-dihydroxy-3-methylbutanoate), EC 1.1.1.383, 1.1.1.86
   (R)-2,3-Dihydroxy-3-methylbutanoate + NADP+ <=> (S)-2-Acetolactate + H+ + NADPH  (cytosol)
   Genes: CLOINNGCF_964252455_07275
   Rhea 22068, 22069; KEGG R04439; MetaNetX MNXR97523

13. 3-isopropylmalate dehydrogenase, EC 1.1.1.85
   3-Carboxy-2-hydroxy-4-methylpentanoate + NAD+ => 3-Carboxy-4-methyl-2-oxopentanoate + H+ + NADH  (cytosol)
   Genes: CLOINNGCF_964252455_14265 or CLOINNGCF_964252455_19905
   Rhea 10892, 10893; KEGG R04426; MetaNetX MNXR100878

14. 2-Oxo-4-methyl-3-carboxypentanoate decarboxylation, EC 1.1.1.85
   3-Carboxy-4-methyl-2-oxopentanoate + H+ => 4-Methyl-2-oxopentanoate + CO2  (cytosol)
   Genes: CLOINNGCF_964252455_14265 or CLOINNGCF_964252455_19905 (can also be spontaneous)
   Rhea 25078, 25079; KEGG R01652; MetaNetX MNXR102180

15. 3-isopropylmalate dehydratase, EC 4.2.1.33
   3-Carboxy-2-hydroxy-4-methylpentanoate <=> 2-Isopropylmaleate + H2O  (cytosol)
   Genes: CLOINNGCF_964252455_19895 and CLOINNGCF_964252455_19900
   Rhea 10676, 10677; KEGG R04001; MetaNetX MNXR100827

16. MB2CFO
   FAD + 2-methylbutanoyl-CoA => Trans-2-Methylbut-2-enoyl-CoA + FADH2 + 4 H+  (cytosol)
   Genes: CLOINNGCF_964252455_19790

17. L-threonine deaminase, EC 4.3.1.19
   L-Threonine => 2-Oxobutanoate + Ammonium  (cytosol)
   Genes: CLOINNGCF_964252455_07260 or CLOINNGCF_964252455_12975
   Rhea 22108, 22109; KEGG R00996; MetaNetX MNXR104714